Gut microbiome atlas model msp_0206: Glutathione metabolism
Organism: Butyrivibrio crossotus (metagenomic species pangenome msp_0206)
5 reactions.
The model file names no subsystems; reactions are grouped by the subsystem or pathway that their identifiers have in BiGG, VMH, KEGG or MetaCyc, so a group may be only a fragment of its pathway.

- NADP + Isocitrate -> NADPH + CO2 + 2-Oxoglutarate in the cytosol. Isocitrate:NADP+ oxidoreductase (decarboxylating) (EC 1.1.1.42), no gene assigned.
- H2O2 + 2 GSH -> 2 H2O + Oxidized glutathione in the cytosol. Glutathione:hydrogen-peroxide oxidoreductase (EC 1.11.1.9), no gene assigned.
- H2O + GSH <-> L-Glutamate + Cys-Gly in the cytosol. glutathione hydralase (periplasmic) (EC 2.3.2.2, 3.4.11.4), no gene assigned.
- H2O + Cys-Gly <-> Glycine + L-Cysteine in the cytosol. membrane alanyl aminopeptidase (EC 3.4.11.2, 3.4.11.1, 3.4.11.23, 3.4.13.3), no gene assigned.
- S-Adenosylmethioninamine + Cadaverine -> H+ + 5-Methylthioadenosine + Aminopropylcadaverine in the cytosol. S-adenosylmethioninamine:cadaverine 3-aminopropyltransferase (EC 2.5.1.16), no gene assigned.